# Sulfur relay system - Nitrosomonas sp. Is79A3
KEGG pathway nii04122
Organism: Nitrosomonas sp. Is79A3 (Prokaryotes > Bacteria > Betaproteobacteria > Nitrosomonas)
Genes are placed on KEGG's reference pathway by orthology. The organism may not use every step.
Only part of this genome's gene assignments is listed here.
Class: Genetic Information Processing > Folding, sorting and degradation

Ubiquitin and ubiquitin-like proteins (Ubls) are signalling messengers that control many cellular functions, such as cell proliferation, apoptosis, and DNA repair. It is suggested that Ub-protein modification evolved from prokaryotic sulfurtransfer systems. Molybdenum cofactor (Moco) and thiamin are sulfur-containing cofactors whose biosynthesis includes a key sulfur transfer step that uses unique sulfur carrier proteins, MoaD and ThiS. Ubiquitin, MoaD, and ThiS are all structurally related proteins whose C-termini are activated through adenylation by homologous E1-like enzymes. s2T biosynthesis may share similar chemistry with Moco and thiamin synthesis. In Saccharomyces cerevisiae, Urm1 and Uba4 function as part of a ubl protein conjugation system, though they have sequence homology to bacterial sulfur-transfer enzymes and the ability to function in sulfur transfer.

## Interactions and regulation (reference wiring, genes placed by orthology)
- Nit79A3_3516 [iscS] activates Nit79A3_0640 [moeB]/Nit79A3_1638 [moeZR].

## Genes
- Nit79A3_2258: tRNA-specific 2-thiouridylase mnmA [K00566; EC 2.8.1.13]
- Nit79A3_3516: aminotransferase class V [K04487; EC 2.8.1.7]
- Nit79A3_0640: UBA/THIF-type NAD/FAD binding protein [K21029; EC 2.7.7.80]
- Nit79A3_1639: Mov34/MPN/PAD-1 family protein [K21140; EC 3.13.1.6]
- Nit79A3_1638: UBA/THIF-type NAD/FAD binding protein [K21147; EC 2.7.7.80, 2.7.7.-, 2.8.1.11, 2.8.1.-]
